AGORA2 Escherichia coli O157 H7 str FRIK2000: Galactose metabolism
Organism: Escherichia coli O157 H7 str FRIK2000
8 reactions and 9 genes.

1. Galactitol-1-phosphate dehydrogenase, EC 1.1.1.251
   Galactitol 1-phosphate + NAD+ ⇌ H+ + NADH + D-Tagatose 6-phosphate  (cytosol)
   Genes: MBRIFRIK2000_RS0110595

2. b-galactosidase, EC 3.2.1.23
   H2O + Lactose → D-Galactose + D-glucose  (cytosol)
   Genes: MBRIFRIK2000_RS0104355

3. Galactokinase, EC 2.7.1.6
   ATP + D-Galactose → ADP + D-galactopyranose 1-phosphate + H+  (cytosol)
   Genes: MBRIFRIK2000_RS0107625

4. Galactose-1-Phosphate Uridylyltransferase, EC 2.7.7.10, 2.7.7.64
   D-galactopyranose 1-phosphate + H+ + UTP ⇌ Diphosphate + UDP-D-galactose(2-)  (cytosol)
   Genes: MBRIFRIK2000_RS0107630

5. UDPglucose 4-Epimerase, EC 5.1.3.2
   UDPglucose ⇌ UDP-D-galactose(2-)  (cytosol)
   Genes: MBRIFRIK2000_RS0111055 or MBRIFRIK2000_RS0107635

6. UDPglucose-Hexose-1-Phosphate Uridylyltransferase, EC 2.7.7.12
   D-galactopyranose 1-phosphate + UDPglucose ⇌ D-Glucose 1-phosphate + UDP-D-galactose(2-)  (cytosol)

7. UTP-Glucose-1-Phosphate Uridylyltransferase, EC 2.7.7.9
   D-Glucose 1-phosphate + H+ + UTP ⇌ Diphosphate + UDPglucose  (cytosol)
   Genes: MBRIFRIK2000_RS0111060 or MBRIFRIK2000_RS0110280

8. Tagatose-bisphosphate aldolase, EC 4.1.2.40
   D-Tagatose 1,6-biphosphate ⇌ Dihydroxyacetone phosphate + Glyceraldehyde 3-phosphate  (cytosol)
   Genes: MBRIFRIK2000_RS0126580

Genes: MBRIFRIK2000_RS0107625, MBRIFRIK2000_RS0107630, MBRIFRIK2000_RS0111060, MBRIFRIK2000_RS0110280, MBRIFRIK2000_RS0110595, MBRIFRIK2000_RS0104355, MBRIFRIK2000_RS0126580, MBRIFRIK2000_RS0111055, MBRIFRIK2000_RS0107635